One subsystem of m9-EX_glc_e:7.44Context_Model (extrevaro/e-merlin), a genome-scale metabolic model of Pseudomonas putida KT2440: 12 reactions and 5 genes.
The model file names no subsystems; reactions are grouped by the subsystem or pathway that their identifiers have in BiGG, VMH, KEGG or MetaCyc, so a group may be only a fragment of its pathway.

- L-Asparagine ⇌ D Asparagine in the cytosol. Asparagine racemase, encoded by PP_3722.
- L-Cysteine ⇌ D-Cysteine in the cytosol. Cysteine racemase, encoded by PP_3722.
- L-Methionine ⇌ D-Methionine in the cytosol. Methionine racemase, encoded by PP_3722.
- Flavin adenine dinucleotide oxidized + H2O + D-Methionine → 2-keto-4-methylthiobutyrate + Flavin adenine dinucleotide reduced + Ammonium in the cytosol. D Amino acid dehydrogenase  D met, encoded by PP_2246 or PP_4434 or PP_5270.
- Flavin adenine dinucleotide oxidized + H2O + D Tyrosine → 3-(4-Hydroxyphenyl)pyruvate + Flavin adenine dinucleotide reduced + Ammonium in the cytosol. D Amino acid dehydrogenase  tyr D, encoded by PP_2246 or PP_4434 or PP_5270.
- Flavin adenine dinucleotide oxidized + H2O + D Valine → 3-Methyl-2-oxobutanoate + Flavin adenine dinucleotide reduced + Ammonium in the cytosol. D Amino acid dehydrogenase  val D, encoded by PP_2246 or PP_4434 or PP_5270.
- D-Arginine + Flavin adenine dinucleotide oxidized + H2O → 2-Oxoarginine + Flavin adenine dinucleotide reduced + Ammonium in the cytosol. D Amino acid dehydrogenase  arg D, encoded by PP_2246 or PP_4434 or PP_5270.
- Flavin adenine dinucleotide oxidized + H2O + D Leucine → 4-Methyl-2-oxopentanoate + Flavin adenine dinucleotide reduced + Ammonium in the cytosol. D Amino acid dehydrogenase  leu D, encoded by PP_2246 or PP_4434 or PP_5270.
- Flavin adenine dinucleotide oxidized + H2O + D-Ornithine → 5-Amino-2-oxopentanoate + Flavin adenine dinucleotide reduced + Ammonium in the cytosol. D Amino acid dehydrogenase  orn D, encoded by PP_2246 or PP_4434 or PP_5270.
- Flavin adenine dinucleotide oxidized + D-Proline → 1-Pyrroline-2-carboxylate + Flavin adenine dinucleotide reduced + H+ in the cytosol. D Amino acid dehydrogenase  pro D, encoded by PP_2246 or PP_4434 or PP_5270.
- 1-Pyrroline-2-carboxylate + 2 H+ + Nicotinamide adenine dinucleotide phosphate - reduced → Nicotinamide adenine dinucleotide phosphate + L-Proline in the cytosol. Delta1 piperideine 2 carboxylate reductase, encoded by PP_3591.
- Flavin adenine dinucleotide oxidized + H2O + D-Serine → Flavin adenine dinucleotide reduced + Hydroxypyruvate + Ammonium in the cytosol. D Amino acid dehydrogenase  ser D, encoded by PP_4434 or PP_5270.

Subsystem: Alternate Carbon and Nitrogen source, D Amino acids Metabolism